metacyc:heme biosynthesis II (anaerobic) in Pseudomonas putida KT2440
Subsystem of Pseudomonas putida KT2440 merged with RP_model_1_4 (brsynth/rptools), a genome-scale metabolic model of Pseudomonas putida KT2440. It holds 3 reactions and 3 genes.

reaction | equation | compartment | EC | gene rule | PMID
R4799A1CC | 4 H(+) + uroporphyrinogen III -> 4 CO2 + coproporphyrinogen III | cytoplasm | 4.1.1.37 | DCUP_PSEPK | -
R8C29940F | 2 S-adenosyl-L-methionine + coproporphyrinogen III -> 2 CO2 + 2 5'-deoxyadenosine + protoporphyrinogen IX + 2 L-methionine | cytoplasm | 1.3.98.3, 1.3.99.22 | Q88F35_PSEPK | -
RCD80E8EB | Fe(2+) + protoporphyrin IX -> 2 H(+) + heme b | cytoplasm | 4.99.1.1 | HEMH_PSEPK | -

Genes: DCUP_PSEPK, Q88F35_PSEPK, HEMH_PSEPK